all_models_refined (auz107/DS_Lab): Pentose phosphate pathway
Organism: Cereibacter sphaeroides
20 reactions.

1. fructose-bisphosphate aldolase
   D-Fructose1,6-bisphosphate <-> Glyceronephosphate + D-Glyceraldehyde3-phosphate

2. fructose-bisphosphate aldolase
   Sedoheptulose1,7-bisphosphate <-> Glyceronephosphate + D-Erythrose4-phosphate

3. transketolase
   D-Fructose6-phosphate + D-Glyceraldehyde3-phosphate <-> D-Xylulose5-phosphate + D-Erythrose4-phosphate

4. transketolase
   D-Glyceraldehyde3-phosphate + Sedoheptulose7-phosphate <-> D-Ribose5-phosphate + D-Xylulose5-phosphate

5. ribose-5-phosphate isomerase A
   D-Ribose5-phosphate <-> D-Ribulose5-phosphate

6. ribulose-5-phosphate 3-epimerase
   D-Ribulose5-phosphate <-> D-Xylulose5-phosphate

7. sugar phosphate isomerase
   D-Arabinose5-phosphate <-> D-Ribulose5-phosphate

8. phosphopentomutase
   alpha-D-Ribose1-phosphate <-> D-Ribose5-phosphate

9. translaldolase
   D-Glyceraldehyde3-phosphate + Sedoheptulose7-phosphate <-> D-Fructose6-phosphate + D-Erythrose4-phosphate

10. deoxyribose phosphate aldolase
   2-Deoxy-D-ribose5-phosphate <-> Acetaldehyde + D-Glyceraldehyde3-phosphate

11. 2-keto-3-deoxy-phosphogluconate aldolase
   2-Dehydro-3-deoxy-6-phospho-D-gluconate <-> Pyruvate + D-Glyceraldehyde3-phosphate

12. 2-keto-3-deoxy-phosphogluconate aldolase
   4-Hydroxy-2-oxoglutarate <-> Pyruvate + Glyoxylate

13. D-fructose 1,6-bisphosphatase
   H2O + D-Fructose1,6-bisphosphate -> Orthophosphate + D-Fructose6-phosphate

14. glucose-6-phosphate 1-dehydrogenase
   NADP + D-Glucose6-phosphate <-> NADPH + H + D-Glucono-1,5-lactone6-phosphate

15. 6-phosphogluconolactonase
   H2O + D-Glucono-1,5-lactone6-phosphate -> H + 6-Phospho-D-gluconate

16. carbohydrate kinase ribokinase family protein
   ATP + D-Ribose -> ADP + H + D-Ribose5-phosphate

17. carbohydrate kinase ribokinase family protein
   ATP + Deoxyribose <-> ADP + H + 2-Deoxy-D-ribose5-phosphate

18. phosphopentomutase
   2-Deoxy-D-ribose1-phosphate <-> 2-Deoxy-D-ribose5-phosphate

19. quinoprotein glucose dehydrogenase
   D-Glucose + Ubiquinone <-> D-Glucono-1,5-lactone + Ubiquinol

20. D-isomer specific 2-hydroxyacid dehydrogenase
   NADP + D-Gluconicacid <-> NADPH + H + 2-Keto-D-gluconicacid